Tryptophan metabolism in Acinetobacter baumannii strain 470.1574
Subsystem of iCN718 strain model 470.1574, a genome-scale metabolic model of Acinetobacter baumannii strain 470.1574. It holds 11 reactions and 16 genes.

reaction | equation | compartment | EC | gene rule | PMID
Tryptophanyl-tRNA synthetase | ATP C10H12N5O13P3 + TRNA(Trp) + L-Tryptophan -> AMP C10H12N5O7P + Diphosphate + L-Tryptophanyl-tRNA(Trp) | cytosol | 6.1.1.2 | ABAYE0788 | -
Amidase | H2O + Indole 3 acetamide C10H10N2O <-> Indole 3 acetate C10H8NO2 + Ammonium | cytosol | 3.5.1.4 | ABAYE1700 or ABAYE2422 | -
L-Formylkynurenine hydrolase | L Formylkynurenine C11H12N2O4 + H2O <-> L-Alanine + H+ + N-Formylanthranilate | cytosol | 3.7.1.3 | ABAYE1599 | -
Kynureninase | L Kynurenine C10H12N2O3 + H2O <-> L-Alanine + Anthranilate + H+ | cytosol | 3.7.1.3 | ABAYE1599 | -
3 Hydroxy L kynurenine hydrolase | H2O + 3 Hydroxy L kynurenine C10H12N2O4 <-> 3 Hydroxyanthranilate C7H7NO3 + L-Alanine | cytosol | 3.7.1.3 | ABAYE1599 | -
CTLSE | 2 3 Hydroxyanthranilate C7H7NO3 + 2 O2 -> Cinnavalinante + 2 Hydrogen peroxide | cytosol | - | ABAYE2270 or ABAYE2342 or ABAYE3366 | -
Indole 3 pyruvate decarboxylase | H+ + Indolepyruvate C11H8NO3 <-> CO2 + Indole 3 acetaldehyde C10H9NO | cytosol | 4.1.1.43, 4.1.1.74 | ABAYE1030 | -
Aldehyde dehydrogenase (indole-3-acetaldehyde, NAD) | H2O + Indole 3 acetaldehyde C10H9NO + NAD+ -> 2 H+ + Indole 3 acetate C10H8NO2 + NADH | cytosol | 1.2.1.3 | ABAYE1028 or ABAYE1460 | -
Aldehyde dehydrogenase  indole 3 acetaldehyde  NADP | H2O + Indole 3 acetaldehyde C10H9NO + NADP+ -> 2 H+ + Indole 3 acetate C10H8NO2 + NADPH | cytosol | 1.2.1.5 | ABAYE1028 or ABAYE1460 | -
ODH2E | 2 Oxoadipate + CoA + NAD+ -> CO2 + Glutaryl-CoA mitochondria + NADH | cytosol | - | ABAYE0780 | -
MTFF | 5-Methyltetrahydrofolate + 3-(2-Aminoethyl)-1H-indol-5-ol <-> 5-Formyltetrahydrofolate + H2O + 5-MeOT | cytosol | - | ABAYE0624 or ABAYE2481 or ABAYE2566 or ABAYE2771 or ABAYE2871 | -

Genes: ABAYE0788, ABAYE1028, ABAYE1460, ABAYE1700, ABAYE2422, ABAYE1599, ABAYE1030, ABAYE2270, ABAYE2342, ABAYE3366, ABAYE0780, ABAYE0624, ABAYE2481, ABAYE2566, ABAYE2771, ABAYE2871